One subsystem of Brevundimonas-naejangsanensis (paromita98/RECONSTRUCTION-OF-GENOME-SCALE-METABOLIC-MODEL), a genome-scale metabolic model of Brevundimonas naejangsanensis: 20 reactions and 21 genes.

1. L-Tyrosine:tRNA(Tyr) ligase (AMP-forming), EC 6.1.1.1
   ATP + L-Tyrosine + tRNA(Tyr) <-> PPi + H+ + AMP + L-Tyrosyl-tRNA(Tyr)  (cytosol)
   Genes: NZ_CP032707_1_2598605_2597370
   KEGG R02918; MetaNetX MNXR105001

2. L-Alanine:tRNA(Ala) ligase (AMP-forming), EC 6.1.1.7
   ATP + L-Alanine + tRNA(Ala) <-> PPi + H+ + AMP + L-Alanyl-tRNA  (cytosol)
   Genes: NZ_CP032707_1_1616132_1613490
   KEGG R03038; MetaNetX MNXR107903

3. L-Arginine:tRNA(Arg) ligase (AMP-forming), EC 6.1.1.19
   ATP + L-Arginine + tRNA(Arg) <-> PPi + H+ + AMP + L-Arginyl-tRNA  (cytosol)
   Genes: NZ_CP032707_1_425782_427578
   KEGG R03646; MetaNetX MNXR95950

4. L-Asparagine:tRNA(Asn) ligase (AMP-forming), EC 6.1.1.22
   ATP + tRNA(Asn) + L-Asparagine <-> PPi + H+ + AMP + Asn-tRNA(Asn)  (cytosol)
   KEGG R03648; MetaNetX MNXR96064

5. L-Cysteine:tRNA(Cys) ligase (AMP-forming), EC 6.1.1.16
   ATP + L-Cysteine + tRNA(Cys) <-> PPi + H+ + AMP + L-Cysteinyl-tRNA(Cys)  (cytosol)
   Genes: NZ_CP032707_1_1873813_1875213
   KEGG R03650; MetaNetX MNXR97018

6. L-Glutamine:tRNA(Gln) ligase (AMP-forming), EC 6.1.1.18
   ATP + L-Glutamine + tRNA(Gln) <-> PPi + H+ + AMP + Gln-tRNA(Gln)  (cytosol)
   KEGG R03652; MetaNetX MNXR100257

7. Glycine:tRNA(Gly) ligase (AMP-forming), EC 6.1.1.14
   ATP + Glycine + tRNA(Gly) -> PPi + H+ + AMP + Glycyl-tRNA(Gly)  (cytosol)
   Genes: NZ_CP032707_1_413096_413971 and NZ_CP032707_1_413977_416172
   KEGG R03654; MetaNetX MNXR100365

8. L-Histidine:tRNA(His) ligase (AMP-forming), EC 6.1.1.21
   ATP + L-Histidine + tRNA(His) <-> PPi + H+ + AMP + L-Histidyl-tRNA(His)  (cytosol)
   Genes: NZ_CP032707_1_1257441_1258760
   KEGG R03655; MetaNetX MNXR100643

9. L-Isoleucine:tRNA(Ile) ligase (AMP-forming), EC 6.1.1.5
   ATP + L-Isoleucine + tRNA(Ile) -> PPi + H+ + AMP + L-Isoleucyl-tRNA(Ile)  (cytosol)
   Genes: NZ_CP032707_1_2450124_2452736 or NZ_CP032707_1_419285_416433
   KEGG R03656; MetaNetX MNXR100820

10. L-Leucine:tRNA(Leu) ligase (AMP-forming), EC 6.1.1.4
   ATP + L-Leucine + tRNA(Leu) <-> PPi + H+ + AMP + L-Leucyl-tRNA  (cytosol)
   Genes: NZ_CP032707_1_1128455_1125882
   KEGG R03657; MetaNetX MNXR101053

11. L-Methionine:tRNAMet ligase (AMP-forming), EC 6.1.1.10
   ATP + L-Methionine + tRNA(Met) <-> PPi + H+ + AMP + L-Methionyl-tRNA  (cytosol)
   Genes: NZ_CP032707_1_2085333_2087042
   KEGG R03659; MetaNetX MNXR101488

12. L-Phenylalanine:tRNA(Ala) ligase (AMP-forming), EC 6.1.1.20
   ATP + L-Phenylalanine + tRNA(Phe) <-> PPi + H+ + AMP + L-Phenylalanyl-tRNA(Phe)  (cytosol)
   Genes: NZ_CP032707_1_967001_964671 and NZ_CP032707_1_968954_967881
   KEGG R03660; MetaNetX MNXR102634

13. L-Proline:tRNA(Pro) ligase (AMP-forming), EC 6.1.1.15
   ATP + L-Proline + tRNA(Pro) <-> PPi + 2 H+ + AMP + L-Prolyl-tRNA(Pro)  (cytosol)
   Genes: NZ_CP032707_1_2882709_2881399
   KEGG R03661; MetaNetX MNXR103208

14. L-Serine:tRNA(Ser) ligase (AMP-forming), EC 6.1.1.11
   ATP + L-Serine + tRNA(Ser) <-> PPi + 2 H+ + AMP + L-Seryl-tRNA(Ser)  (cytosol)
   Genes: NZ_CP032707_1_2737945_2736527
   KEGG R03662; MetaNetX MNXR104350

15. L-Threonine:tRNA(Thr) ligase (AMP-forming), EC 6.1.1.3
   ATP + L-Threonine + tRNA(Thr) <-> PPi + 2 H+ + AMP + L-Threonyl-tRNA(Thr)  (cytosol)
   Genes: NZ_CP032707_1_783428_785284
   KEGG R03663; MetaNetX MNXR104848

16. L-Tryptophan -tRNA(Trp) ligase (AMP-forming), EC 6.1.1.2
   ATP + L-Tryptophan + tRNA(Trp) -> PPi + H+ + AMP + L-Tryptophanyl-tRNA(Trp)  (cytosol)
   Genes: NZ_CP032707_1_1011120_1010131
   KEGG R03664; MetaNetX MNXR104948

17. L-Valine:tRNAVal ligase (AMP-forming), EC 6.1.1.9
   ATP + L-Valine + tRNA(Val) <-> PPi + H+ + AMP + L-Valyl-tRNA(Val)  (cytosol)
   Genes: NZ_CP032707_1_2450124_2452736 or NZ_CP032707_1_419285_416433
   KEGG R03665; MetaNetX MNXR105186

18. L-Aspartate:tRNA(Asp) ligase (AMP-forming), EC 6.1.1.23, 6.1.1.12
   ATP + L-Aspartate + tRNA(Asp) <-> PPi + H+ + AMP + L-Aspartyl-tRNA(Asp)  (cytosol)
   Genes: NZ_CP032707_1_3002234_3000414
   KEGG R05577; MetaNetX MNXR96101

19. L-Glutamate:tRNA(Glu) ligase (AMP-forming), EC 6.1.1.17
   ATP + L-Glutamate + tRNA-Glu -> PPi + H+ + AMP + L-Glutamyl-tRNA-Glu  (cytosol)
   Genes: NZ_CP032707_1_2711141_2709813 or NZ_CP032707_1_2913011_2914399
   KEGG R05578; MetaNetX MNXR100295

20. Lysyl-tRNA synthetase, EC 6.1.1.6
   ATP + L-Lysine + tRNA(Lys) <-> PPi + H+ + AMP + L-Lysine-tRNA (Lys)  (cytosol)
   Genes: NZ_CP032707_1_2530678_2532171
   KEGG R03658; MetaNetX MNXR101264

Genes: NZ_CP032707_1_2598605_2597370, NZ_CP032707_1_1616132_1613490, NZ_CP032707_1_425782_427578, NZ_CP032707_1_1873813_1875213, NZ_CP032707_1_413096_413971, NZ_CP032707_1_413977_416172, NZ_CP032707_1_1257441_1258760, NZ_CP032707_1_2450124_2452736, NZ_CP032707_1_419285_416433, NZ_CP032707_1_1128455_1125882, NZ_CP032707_1_2085333_2087042, NZ_CP032707_1_967001_964671, NZ_CP032707_1_968954_967881, NZ_CP032707_1_2882709_2881399, NZ_CP032707_1_2737945_2736527, NZ_CP032707_1_783428_785284, NZ_CP032707_1_1011120_1010131, NZ_CP032707_1_3002234_3000414, NZ_CP032707_1_2711141_2709813, NZ_CP032707_1_2913011_2914399, NZ_CP032707_1_2530678_2532171

Subsystem: tRNA charging